Selenoamino acid metabolism in Bacillus cereus VD196
Subsystem of AGORA2 Bacillus cereus VD196, a genome-scale metabolic model of Bacillus cereus VD196, version 2.01. It holds 4 reactions and 18 genes.

1. Cystathionine Gamma-Lyase, EC 4.4.1.1
   H2O + selenomethionine <=> 2-Oxobutanoate + Methaneselenol + Ammonium  (cytosol)
   Genes: 1053243.3.4678.peg
   KEGG R04770

2. Se-Adenosylselenohomocysteine Hydrolase, EC 3.3.1.1
   H2O + Se-Adenosylselenohomocysteine => Adenosine + Selenohomocysteine  (cytosol)
   Genes: IKE_RS02900 or WP_000709538.1 or IKE_RS09635 or WP_000816763.1 or IKE_RS16540 or IKE_RS09630 or WP_000806320.1 or WP_001007283.1 or WP_000844891.1 or WP_000798724.1 or WP_000184427.1 or IKE_RS24590
   MetaNetX MNXR4794

3. Selanocystathionine Beta-Synthase, EC 4.2.1.22
   Selenohomocysteine + L-serine => H2O + Selenocystathionine  (cytosol)
   Genes: IKE_RS24020
   MetaNetX MNXR4803

4. selenocysteine synthase, EC 2.9.1.1
   Selenophosphate + L-Seryl-tRNA(Sec) => H+ + phosphate + L-Selenocysteinyl-tRNA(Sec)  (cytosol)
   Genes: IKE_RS21575 or WP_016125682.1 or WP_000975488.1 or IKE_RS13585

Genes: 1053243.3.4678.peg, IKE_RS02900, WP_000709538.1, IKE_RS09635, WP_000816763.1, IKE_RS16540, IKE_RS09630, WP_000806320.1, WP_001007283.1, WP_000844891.1, WP_000798724.1, WP_000184427.1, IKE_RS24590, IKE_RS21575, WP_016125682.1, WP_000975488.1, IKE_RS13585, IKE_RS24020